246787.511 (emmamglass/ProbioticsAndWomensHealth): Glycolysis / Gluconeogenesis
Organism: Bacteroides cellulosilyticus
24 reactions and 56 genes.
The model file names no subsystems; reactions are grouped by the subsystem or pathway that their identifiers have in BiGG, VMH, KEGG or MetaCyc, so a group may be only a fragment of its pathway.
Identifiers like salx:SALLE_v1c03860 are KEGG genes, often of other species, which seem to stand in for this genome's matching genes.

- Glucose-1-phosphate <=> D-glucose-6-phosphate in the cytosol. Phosphoglucomutase (EC 5.4.2.2, 5.4.2.5), encoded by salx:SALLE_v1c03860 or bcel:BcellWH2_05137.
- D-glucose-6-phosphate <=> beta-D-Glucose 6-phosphate in the cytosol. Glucose-6-Phosphate Isomerase (EC 5.1.3.15, 5.3.1.9), encoded by bcel:BcellWH2_01583.
- ATP + beta-D-Glucose <=> beta-D-Glucose 6-phosphate + ADP + H+ in the cytosol. Glucokinase (EC 2.7.1.1, 2.7.1.2), encoded by bcel:BcellWH2_04070 or bcel:BcellWH2_02054 or bcel:BcellWH2_01445 or bcir:C2I06_09715 or bcel:BcellWH2_01739 or bcel:BcellWH2_01707 or myl:C3E77_01360.
- beta-D-Glucose 6-phosphate <=> D-fructose-6-phosphate in the cytosol. Glucose-6-Phosphate Isomerase (EC 5.3.1.9), encoded by bcel:BcellWH2_01583.
- D-Glucose <=> beta-D-Glucose in the cytosol. Aldose 1-epimerase (EC 5.1.3.3), encoded by bcel:BcellWH2_01700 or bcel:BcellWH2_00917 or bdh:GV66_18815 or synp:Syn7502_02178 or poc:NCTC13071_00871 or bcel:BcellWH2_03024 or pdn:HMPREF9137_1999 or bcel:BcellWH2_00928.
- H2O + Glucose-1-phosphate => Phosphate + ALPHA-D-GLUCOSE in the cytosol. Alpha-D-Glucose-1-Phosphate Phosphohydrolase (EC 3.1.3.10), encoded by bcel:BcellWH2_03279.
- ATP + ALPHA-D-GLUCOSE <=> 6-O-phosphonato-alpha-D-glucopyranose + ADP + H+ in the cytosol. ATP:alpha-D-glucose 6-phosphotransferase (EC 2.7.1.1, 2.7.1.2), encoded by bcel:BcellWH2_04070 or bcel:BcellWH2_02054 or bcel:BcellWH2_01445 or bcir:C2I06_09715 or bcel:BcellWH2_01739 or bcel:BcellWH2_01707 or myl:C3E77_01360.
- 6-O-phosphonato-alpha-D-glucopyranose <=> 6-O-phosphonato-beta-D-fructofuranose in the cytosol. RXN-6182 (EC 5.3.1.9), encoded by bcel:BcellWH2_01583.
- H2O + 1,6-di-O-phosphonato-beta-D-fructofuranose <=> Phosphate + 6-O-phosphonato-beta-D-fructofuranose in the cytosol. D-fructose 1,6-diphosphatase (EC 3.1.3.11), encoded by bcel:BcellWH2_00680.
- ATP + 6-O-phosphonato-beta-D-fructofuranose <=> ADP + H+ + 1,6-di-O-phosphonato-beta-D-fructofuranose in the cytosol. 6-phosphofructokinase (EC 2.7.1.11), encoded by bcel:BcellWH2_02479 or bcel:BcellWH2_01539.
- 1,6-di-O-phosphonato-beta-D-fructofuranose <=> Glycerone-phosphate + Glyceraldehyde3-phosphate in the cytosol. 1,6-Diphosphofructose aldolase (EC 4.1.2.13), encoded by bcel:BcellWH2_04390 or dov:DSCO28_33870 or bcel:BcellWH2_04749.
- Glyceraldehyde3-phosphate <=> Glycerone-phosphate in the cytosol. Triosephosphate Isomerase (EC 5.3.1.1), encoded by bcel:BcellWH2_01760 or peo:AS203_08950.
- NAD + Phosphate + Glyceraldehyde3-phosphate <=> NADH + H+ + 1,3-Bisphospho-D-glycerate in the cytosol. 3-phosphoglyceraldehyde dehydrogenase (EC 1.2.1.12, 1.2.1.59), encoded by bcel:BcellWH2_04207.
- ATP + 3-Phosphoglycerate <=> 1,3-Bisphospho-D-glycerate + ADP in the cytosol. 3-PGK (EC 2.7.2.3), encoded by bcel:BcellWH2_01275 or dsd:GD606_04755.
- ATP + Oxaloacetate <=> ADP + CO2 + Phosphoenolpyruvate in the cytosol. ATP:oxaloacetate carboxy-lyase (transphosphorylating) (EC 4.1.1.49), encoded by bcel:BcellWH2_03195.
- 2-Phospho-D-glycerate <=> H2O + Phosphoenolpyruvate in the cytosol. 14-3-2-protein (EC 4.2.1.11), encoded by bcel:BcellWH2_04357 or bcel:BcellWH2_04986.
- ADP + Phosphoenolpyruvate + H+ <=> ATP + Pyruvate in the cytosol. ATP:pyruvate 2-O-phosphotransferase (EC 2.7.1.40), encoded by bcel:BcellWH2_03137.
- CoA + Pyruvate + 2 Oxidizedferredoxin <=> Acetyl-CoA + 2 Reducedferredoxin + CO2 + H+ in the cytosol. pyruvate synthase (EC 1.2.7.-, 1.2.7.1), encoded by phy:AJ81_02945 or hbu:Hbut_0731 or bcel:BcellWH2_00942 or bcel:BcellWH2_03200 or bcel:BcellWH2_03201 or bcel:BcellWH2_00944 or bcel:BcellWH2_01327.
- ATP + CoA + Acetate <=> ADP + Phosphate + Acetyl-CoA in the cytosol. Acetate--Coa Ligase (Adp-Forming) (EC 6.2.1.13), encoded by ppac:PAP_05270.
- Pyruvate + TPP + H+ => CO2 + 2-Hydroxyethyl-ThPP in the cytosol. pyruvate dehydrogenase E1 component alpha subunit (EC 1.2.4.1, 2.2.1.6, 4.1.1.1), encoded by bcel:BcellWH2_01549 or bcel:BcellWH2_01550.
- ATP + CoA + Acetate => PPi + AMP + Acetyl-CoA + H+ in the cytosol. Acetyl-Coa Synthetase (EC 6.2.1.1), encoded by rch:RUM_09930 or bcel:BcellWH2_02110.
- Dihydrolipoamide-E + NAD <=> Enzyme N6-(lipoyl)lysine + NADH + H+ in the cytosol. Enzyme N6-(Dihydrolipoyl)Lysine:Nad+ Oxidoreductase; Dihydrolipoyl Dehydrogenase (EC 1.8.1.4), encoded by bcel:BcellWH2_03584 or bcel:BcellWH2_02863 or bde:BDP_1305 or mpe:MYPE5110.
- Ethanol + NAD <=> NADH + H+ + Acetaldehyde in the cytosol. ALCOHOL-DEHYDROG-RXN (EC 1.1.1.1, 1.1.1.71), encoded by mwa:E4K62_17995 or ttm:Tthe_0864 or bfr:BF1290.
- 3-Phosphoglycerate <=> 2-Phospho-D-glycerate in the cytosol. 2-Phospho-D-glycerate 2,3-phosphomutase (EC 5.4.2.1, 5.4.2.11, 5.4.2.12), encoded by bcel:BcellWH2_02396 or bcel:BcellWH2_03609 or bcel:BcellWH2_05200.